Path2Models BMID000000140268: Steroid degradation
Organism: Salmonella enterica subsp. enterica serovar Typhi str. Ty2
6 reactions.
The model assigns no subsystems; reactions are grouped by the KEGG pathway of their KEGG reaction, so a group may be only a fragment of its pathway. Arrows are two-way because the pipeline did not curate directions.

1. 4,5:9,10-diseco-3-hydroxy-5,9,17-trioxoandrosta-1(10),2-diene-4-oate hydrolase ( (2Z,4Z)-2-hydroxyhexa-2,4-dienoate-forming), EC 3.7.1.17
   H2O + 3-Hydroxy-5,9,17-trioxo-4,5:9,10-disecoandrosta-1(10),2-dien-4-oate <-> H(+) + 2-Hydroxy-cis-hex-2,4-dienoate + 9,17-dioxo-1,2,3,4,10,19-hexanorandrostan-5-oate  (intracellular)

2. 3,4-Dihydroxy-9,10-secoandrosta-1,3,5(10)-triene-9,17-dione:oxygen 4,5-oxidoreductase (decyclizing), EC 1.13.11.25
   H(+) + 3-Hydroxy-5,9,17-trioxo-4,5:9,10-disecoandrosta-1(10),2-dien-4-oate <-> 3,4-dihydroxy-9,10-secoandrosta-1,3,5(10)-triene-9,17-dione + dioxygen  (intracellular)

3. 3-hydroxy-9,10-secoandrosta-1,3,5(10)-triene-9,17-dione,FMNH2:oxygen oxidoreductase, EC 1.14.14.12
   H(+) + H2O + 3,4-dihydroxy-9,10-secoandrosta-1,3,5(10)-triene-9,17-dione + flavin mononucleotide <-> FMNH2 + dioxygen + 3-hydroxy-9,10-secoandrosta-1,3,5(10)-triene-9,17-dione  (intracellular)

4. R09885
   3-hydroxy-9,10-secoandrosta-1,3,5(10)-triene-9,17-dione <-> 9alpha-hydroxyandrosta-1,4-diene-3,17-dione  (intracellular)

5. androsta-1,4-diene-3,17-dione,NADH:oxygen oxidoreductase (9alpha-hydroxylating), EC 1.14.13.142
   H2O + 9alpha-hydroxyandrosta-1,4-diene-3,17-dione + NAD(+) <-> H(+) + NADH(2-) + androsta-1,4-diene-3,17-dione + dioxygen  (intracellular)

6. androstenedione:acceptor Delta1-oxidoreductase, EC 1.3.99.4
   androstenedione + an oxidized electron acceptor <-> AH2 + androsta-1,4-diene-3,17-dione  (intracellular)